One subsystem of Gut microbiome atlas model msp_0032, a genome-scale metabolic model of Alistipes onderdonkii (metagenomic species pangenome msp_0032): 8 reactions.
The model file names no subsystems; reactions are grouped by the subsystem or pathway that their identifiers have in BiGG, VMH, KEGG or MetaCyc, so a group may be only a fragment of its pathway.

reaction | equation | compartment | EC | gene rule | PMID
L-Tryotophan indole-lyase (deaminating) | H2O + L-Tryptophan => NH3 + Pyruvate + indol | cytosol | 4.1.99.1 | - | -
L-Tryptophan:oxygen 2-oxidoreductase(decarboxylating) | O2 + L-Tryptophan => H2O + CO2 + Indole-3-acetamide | cytosol | 1.13.12.3 | - | -
N-Formylanthranilate amidohydrolase | H2O + Formylanthranilate <=> Formate + H+ + Anthranilate | cytosol | 3.5.1.9 | - | -
N-Formyl-L-kynurenine amidohydrolase | H2O + N-Formylkynurenine <=> Formate + H+ + L-Kynurenine | cytosol | 3.5.1.9 | - | -
Aryl-formylamine amidohydrolase | H2O + 5-Hydroxy-N-formylkynurenine <=> Formate + H+ + 5-Hydroxykynurenine | cytosol | 3.5.1.9 | - | -
Indole-3-acetaldehyde:NAD+ oxidoreductase | H2O + NAD + Indoleacetaldehyde => NADH + 2 H+ + Indoleacetate | cytosol | 1.2.1.3 | - | -
5-Hydroxyindoleacetaldehyde:NAD+ oxidoreductase | H2O + NAD + 5-Hydroxyindoleacetaldehyde => NADH + 2 H+ + 5-Hydroxyindoleacetate | cytosol | 1.2.1.3 | - | -
Hydorogen-peroxide:hydrogen-peroxide oxidoreductase | 4 O2 + 2 3-Hydroxyanthranilate => 2 H2O2 + 2 O2- + Cinnavalininate | cytosol | 1.11.1.6 | - | -

Subsystem: Tryptophan metabolism